Pathway: Novobiocin biosynthesis - Cyanobacterium endosymbiont of Epithemia clementina
KEGG pathway ceec00401
Organism: Cyanobacterium endosymbiont of Epithemia clementina (Prokaryotes > Bacteria > Cyanobacteriota > unclassified Cyanobacteria)
Projected from a reference pathway through KEGG orthologs, so not all of it need apply to this organism.
Only part of this genome's gene assignments is listed here.
Class: Metabolism > Biosynthesis of other secondary metabolites

[Reactions]
  L-Tyrosine <=> 3-(4-Hydroxyphenyl)pyruvate. L-Tyrosine + 2-Oxoglutarate <=> 3-(4-Hydroxyphenyl)pyruvate + L-Glutamate (R00734, EC 2.6.1.1, 2.6.1.9). Catalysed by aspartate aminotransferase: P3F56_03765; histidinol-phosphate aminotransferase: hisC (P3F56_02360).
